774.13 (emmamglass/PATHGENN): Exchange and demand reactions
Organism: Bartonella bacilliformis
52 reactions.

Boundary reactions, extracellular, both ways: Tetrathionate; Fe2+; L-Alanine; D-Fructose; PAN; L-Asparagine; Folate; L-Threonine; L-Phenylalanine; Co2+; BIOT; Nitrate; L-Methionine; Thiamin; Mn2+; Phosphate; N2; Citrulline; Oxaloacetate; Deoxyadenosine; L-Tyrosine; L-Leucine; Pyridoxol; Deoxyguanosine; Oxalate; Ca2+; Nicotinamide; K+; Riboflavin; Citrate; Cl-; L-Histidine; L-Valine; L-Tryptophan; L-Cysteine; L-Proline; Mg; Na+; H+; H2O; Ubiquinol-8; Nitrite; L-Arginine; L-Aspartate; L-Glutamine; L-Glutamate; Glycine; L-Isoleucine; L-Lysine; L-Serine; D-Glucose.
Boundary reactions, cytosol, leaves the system: Biomass.